Cardiolipin Biosynthesis CL(a-13:0/i-19:0/i-20:0/i-17:0)[rac] (SMP0524235)

Organism: Mus musculus
Category: Metabolite Pathway / Metabolic

Description
Cardiolipin (CL) is an important component of the inner mitochondrial membrane where it constitutes about 20% of the total lipid composition. It is essential for the optimal function of numerous enzymes that are involved in mitochondrial energy metabolism (Wikipedia). Cardiolipin biosynthesis occurs mainly in the mitochondria, but there also exists an alternative synthesis route for CDP-diacylglycerol that takes place in the endoplasmic reticulum. This second route may supplement this pathway. All membrane-localized enzymes are coloured dark green in the image. First, dihydroxyacetone phosphate (or glycerone phosphate) from glycolysis is used by the cytosolic enzyme glycerol-3-phosphate dehydrogenase [NAD(+)] to synthesize sn-glycerol 3-phosphate. Second, the mitochondrial outer membrane enzyme glycerol-3-phosphate acyltransferase esterifies an acyl-group to the sn-1 position of sn-glycerol 3-phosphate to form 1-acyl-sn-glycerol 3-phosphate (lysophosphatidic acid or LPA). Third, the enzyme 1-acyl-sn-glycerol-3-phosphate acyltransferase converts LPA into phosphatidic acid (PA or 1,2-diacyl-sn-glycerol 3-phosphate) by esterifying an acyl-group to the sn-2 position of the glycerol backbone. PA is then transferred to the inner mitochondrial membrane to continue cardiolipin synthesis. Fourth, magnesium-dependent phosphatidate cytidylyltransferase catalyzes the conversion of PA into CDP-diacylglycerol. Fifth, CDP-diacylglycerol--glycerol-3-phosphate 3-phosphatidyltransferase synthesizes phosphatidylglycerophosphate (PGP). Sixth, phosphatidylglycerophosphatase and protein-tyrosine phosphatase dephosphorylates PGP to form phosphatidylglycerol (PG). Last, cardiolipin synthase catalyzes the synthesis of cardiolipin by transferring a phosphatidyl group from a second CDP-diacylglycerol to PG. It requires a divalent metal cation cofactor.

References
PMID 3027100, PMID 3755721, PMID 3015943, PMID 1721057, PMID 16682971, PMID 16141072